# Cardiolipin Biosynthesis CL(13:0/i-21:0/i-22:0/i-24:0) (SMP0273136)

Organism: Mus musculus
Category: Metabolite Pathway / Metabolic

## Description
Cardiolipin (CL) is an important component of the inner mitochondrial membrane where it constitutes about 20% of the total lipid composition. It is essential for the optimal function of numerous enzymes that are involved in mitochondrial energy metabolism (Wikipedia). Cardiolipin biosynthesis occurs mainly in the mitochondria, but there also exists an alternative synthesis route for CDP-diacylglycerol that takes place in the endoplasmic reticulum. This second route may supplement this pathway. All membrane-localized enzymes are coloured dark green in the image. First, dihydroxyacetone phosphate (or glycerone phosphate) from glycolysis is used by the cytosolic enzyme glycerol-3-phosphate dehydrogenase [NAD(+)] to synthesize sn-glycerol 3-phosphate. Second, the mitochondrial outer membrane enzyme glycerol-3-phosphate acyltransferase esterifies an acyl-group to the sn-1 position of sn-glycerol 3-phosphate to form 1-acyl-sn-glycerol 3-phosphate (lysophosphatidic acid or LPA). Third, the enzyme 1-acyl-sn-glycerol-3-phosphate acyltransferase converts LPA into phosphatidic acid (PA or 1,2-diacyl-sn-glycerol 3-phosphate) by esterifying an acyl-group to the sn-2 position of the glycerol backbone. PA is then transferred to the inner mitochondrial membrane to continue cardiolipin synthesis. Fourth, magnesium-dependent phosphatidate cytidylyltransferase catalyzes the conversion of PA into CDP-diacylglycerol. Fifth, CDP-diacylglycerol--glycerol-3-phosphate 3-phosphatidyltransferase synthesizes phosphatidylglycerophosphate (PGP). Sixth, phosphatidylglycerophosphatase and protein-tyrosine phosphatase dephosphorylates PGP to form phosphatidylglycerol (PG). Last, cardiolipin synthase catalyzes the synthesis of cardiolipin by transferring a phosphatidyl group from a second CDP-diacylglycerol to PG. It requires a divalent metal cation cofactor.

## References
PMID 3027100, PMID 3755721, PMID 3015943, PMID 1721057, PMID 16682971, PMID 16141072